Lysine biosynthesis in Streptococcus pneumoniae TIGR4
Subsystem of Streptococcus pneumoniae TIGR4 (ModelSEED/ProjectNotebooks), a genome-scale metabolic model of Streptococcus pneumoniae TIGR4. It holds 9 reactions and 8 genes.
The model file names no subsystems; reactions are grouped by the subsystem or pathway that their identifiers have in BiGG, VMH, KEGG or MetaCyc, so a group may be only a fragment of its pathway.

1. rxn03012, EC 3.5.99.-
   L-2-Amino-6-oxopimelate => H+ + H2O + tetrahydrodipicolinate  (cytosol)
   Genes: none (spontaneous)

2. 2,3,4,5-Tetrahydrodipicolinate:NADP+ oxidoreductase (rxn02929), EC 1.3.1.26
   tetrahydrodipicolinate + NADP <=> H+ + Dihydrodipicolinate + NADPH  (cytosol)
   Genes: peg_1449

3. Acetyl-CoA:L-2,3,4,5-tetrahydrodipicolinate N2-acetyltransferase (rxn03030), EC 2.3.1.89
   H2O + tetrahydrodipicolinate + Acetyl-CoA <=> L-2-Acetamido-6-oxopimelate + CoA  (cytosol)
   Genes: peg_1963

4. Acetyl-L,L-diaminopimelate aminotransferase (rxn03086), EC 2.6.1.-
   2-Oxoglutarate + N-acetyl-LL-2,6-diaminopimelate <=> L-2-Acetamido-6-oxopimelate + L-Glutamate  (cytosol)
   Genes: peg_32

5. N6-Acetyl-LL-2,6-diaminoheptanedioate amidohydrolase (rxn01972), EC 3.5.1.47
   H2O + N-acetyl-LL-2,6-diaminopimelate <=> Acetate + LL-2,6-Diaminopimelate  (cytosol)
   Genes: peg_1962

6. LL-2,6-Diaminoheptanedioate 2-epimerase (rxn01974), EC 5.1.1.7
   LL-2,6-Diaminopimelate <=> meso-2,6-Diaminopimelate  (cytosol)
   Genes: GAP

7. meso-2,6-Diaminoheptanedioate carboxy-lyase (rxn00313), EC 4.1.1.20
   H+ + meso-2,6-Diaminopimelate => L-Lysine + CO2  (cytosol)
   Genes: peg_1852

8. UDP-N-acetylmuramoyl-L-alanyl-D-glutamate:meso-2,6- (rxn02011), EC 6.3.2.13
   meso-2,6-Diaminopimelate + UDP-N-acetylmuramoyl-L-alanyl-D-glutamate + ATP => H+ + UDP-N-acetylmuramoyl-L-alanyl-D-gamma-glutamyl-meso-2-6-diaminopimelate + ADP + Phosphate  (cytosol)
   Genes: peg_1426

9. UDP-N-acetylmuramoyl-L-alanyl-D-glutamyl-meso-2,6- (rxn03164), EC 6.3.2.10, 6.3.2.15
   UDP-N-acetylmuramoyl-L-alanyl-D-gamma-glutamyl-meso-2-6-diaminopimelate + Ala-Ala + ATP => H+ + ADP + UDP-N-acetylmuramoyl-L-alanyl-D-glutamyl-6-carboxy-L-lysyl-D-alanyl- D-alanine + Phosphate  (cytosol)
   Genes: peg_1556

Genes: peg_1852, peg_1449, peg_1963, peg_32, peg_1962, GAP, peg_1556, peg_1426